Methanosarcina barkeri str. fusaro SEED model (ModelSEED/ProjectNotebooks): Aminoacyl-tRNA biosynthesis
Organism: Methanosarcina barkeri str. Fusaro
18 reactions and 27 genes.
The model file names no subsystems; reactions are grouped by the subsystem or pathway that their identifiers have in BiGG, VMH, KEGG or MetaCyc, so a group may be only a fragment of its pathway.

1. L-Alanine:tRNA(Ala) ligase (AMP-forming) (rxn06300), EC 6.1.1.7
   ATP + L-Alanine + H+ + tRNA(Ala) → PPi + AMP + L-Alanyl-tRNA  (cytosol)
   Genes: (MBd2483) or (MBd2329)

2. L-Arginine:tRNA(Arg) ligase (AMP-forming) (rxn06432), EC 6.1.1.19
   ATP + L-Arginine + H+ + tRNA(Arg) → PPi + AMP + L-Arginyl-tRNA  (cytosol)
   Genes: MBd3445

3. L-Aspartate:tRNA(Asp) ligase (AMP-forming) (rxn06936), EC 6.1.1.12
   ATP + L-Aspartate + H+ + tRNA(Asp) → PPi + AMP + L-Aspartyl-tRNA(Asp)  (cytosol)
   Genes: MBd2281

4. L-Cysteine:tRNA(Cys) ligase (AMP-forming) (rxn06435), EC 6.1.1.16
   ATP + H+ + L-Cysteine + tRNA(Cys) → PPi + AMP + L-Cysteinyl-tRNA(Cys)  (cytosol)
   Genes: MBd3705

5. Glycine:tRNA(Gly) ligase (AMP-forming) (rxn06438), EC 6.1.1.14
   ATP + Glycine + H+ + tRNA(Gly) → PPi + AMP + Glycyl-tRNA(Gly)  (cytosol)
   Genes: MBd4406

6. L-Histidine:tRNA(His) ligase (AMP-forming) (rxn06439), EC 6.1.1.21
   ATP + H+ + L-Histidine + tRNA(His) → PPi + AMP + L-Histidyl-tRNA(His)  (cytosol)
   Genes: MBd1824

7. L-Isoleucine:tRNA(Ile) ligase (AMP-forming) (rxn06440), EC 6.1.1.5
   ATP + H+ + L-Isoleucine + tRNA(Ile) → PPi + AMP + L-Isoleucyl-tRNA(Ile)  (cytosol)
   Genes: (MBd1456) or (MBd3236) or (MBd0012)

8. L-Leucine:tRNA(Leu) ligase (AMP-forming) (rxn06441), EC 6.1.1.4
   ATP + H+ + L-Leucine + tRNA(Leu) → PPi + AMP + L-Leucyl-tRNA  (cytosol)
   Genes: MBd1888

9. L-Methionine:tRNAMet ligase (AMP-forming) (rxn06443), EC 6.1.1.10
   ATP + L-Methionine + H+ + tRNA(Met) → PPi + AMP + L-Methionyl-tRNA  (cytosol)
   Genes: MBd4214

10. L-Phenylalanine:tRNA(Ala) ligase (AMP-forming) (rxn06444), EC 6.1.1.20
   ATP + L-Phenylalanine + H+ + tRNA(Phe) → PPi + AMP + L-Phenylalanyl-tRNA(Phe)  (cytosol)
   Genes: (MBd2534 and MBd1160) or (MBd4410 and MBd1160)

11. L-Proline:tRNA(Pro) ligase (AMP-forming) (rxn06445), EC 6.1.1.15
   ATP + H+ + L-Proline + tRNA(Pro) → PPi + AMP + L-Prolyl-tRNA(Pro)  (cytosol)
   Genes: MBd1978

12. L-Serine:tRNA(Ser) ligase (AMP-forming) (rxn06446), EC 6.1.1.11
   ATP + L-Serine + tRNA(Ser) → PPi + AMP + L-Seryl-tRNA(Ser)  (cytosol)
   Genes: (MBd4777) or (MBd2359)

13. L-Threonine:tRNA(Thr) ligase (AMP-forming) (rxn06447), EC 6.1.1.3
   ATP + L-Threonine + tRNA(Thr) → PPi + AMP + L-Threonyl-tRNA(Thr)  (cytosol)
   Genes: MBd0301

14. L-Tryptophan -tRNA(Trp) ligase (AMP-forming) (rxn06448), EC 6.1.1.2
   ATP + L-Tryptophan + H+ + tRNA(Trp) → PPi + AMP + L-Tryptophanyl-tRNA(Trp)  (cytosol)
   Genes: MBd2533

15. L-Tyrosine:tRNA(Tyr) ligase (AMP-forming) (rxn06280), EC 6.1.1.1
   ATP + H+ + L-Tyrosine + tRNA(Tyr) → PPi + AMP + L-Tyrosyl-tRNA(Tyr)  (cytosol)
   Genes: MBd1034

16. L-Valine:tRNAVal ligase (AMP-forming) (rxn06449), EC 6.1.1.9
   ATP + H+ + L-Valine + tRNA(Val) → PPi + AMP + L-Valyl-tRNA(Val)  (cytosol)
   Genes: MBd2887

17. glutamyl-tRNA(Gln) amidotransferase (rxn10534), EC 6.3.5.7
   H2O + ATP + L-Glutamine + Glu-tRNA(Gln) → ADP + Phosphate + L-Glutamate + H+ + Gln-tRNA(Gln)  (cytosol)
   Genes: (MBd4054 and MBd4055) or (MBd0971 and MBd4053)

18. L-Glutamate:tRNA(Gln) ligase (AMP-forming) (rxn06436), EC 6.1.1.24
   ATP + L-Glutamate + tRNA(Gln) → PPi + AMP + Glu-tRNA(Gln)  (cytosol)
   Genes: MBd3570